One subsystem of 28037.0 (lanl/friendlyNets), a genome-scale metabolic model of Streptococcus mitis: 3 reactions and 4 genes.
The model file names no subsystems; reactions are grouped by the subsystem or pathway that their identifiers have in BiGG, VMH, KEGG or MetaCyc, so a group may be only a fragment of its pathway.

1. propanoyl-CoA:formate C-propanoyltransferase, EC 2.3.1.-, 2.3.1.54
   CoA + 2-Oxobutyrate ⇌ Propionyl-CoA + Formate  (cytosol)
   Genes: pflB [WP_000260631.1]

2. propanoyl-CoA:phosphate propanoyltransferase, EC 2.3.1.-, 2.3.1.222, 2.3.1.8
   Phosphate + Propionyl-CoA ⇌ Propionyl phosphate + CoA  (cytosol)
   Genes: WP_049539746.1

3. Propane-1,3-diol:NAD+ 1-oxidoreductase, EC 1.1.1.1, 1.1.1.202
   Propanal + NADH + H+ ⇌ Optal + NAD  (cytosol)
   Genes: WP_000764001.1 or WP_061087649.1

Subsystem: Propanoate metabolism